AGORA2 Enterococcus faecalis TX0031: Transport, extracellular (part 2 of 2)
Organism: Enterococcus faecalis TX0031
176 reactions and 185 genes.

- ATP [cytosol] + Glycylphenylalanine [extracellular space] + H2O [cytosol] -> ADP [cytosol] + Glycylphenylalanine [cytosol] + H+ [cytosol] + phosphate [cytosol]. Glycyl-L-phenylalanine transport via ABC system, encoded by (HMPREF9502_RS10545 or HMPREF9502_RS11600) or (HMPREF9502_RS10535 or HMPREF9502_RS11590) or (HMPREF9502_RS11605 or HMPREF9502_RS10540) or (HMPREF9502_RS07875 or HMPREF9502_RS14820 or HMPREF9502_RS11500 or HMPREF9502_RS11310 or HMPREF9502_RS11585 or HMPREF9502_RS10520 or HMPREF9502_RS04790 or HMPREF9502_RS08755 or HMPREF9502_RS04035 or HMPREF9502_RS13450).
- ATP [cytosol] + Glycylproline [extracellular space] + H2O [cytosol] -> ADP [cytosol] + Glycylproline [cytosol] + H+ [cytosol] + phosphate [cytosol]. Glycyl-L-proline transport via ABC system, encoded by (HMPREF9502_RS10545 or HMPREF9502_RS11600) or (HMPREF9502_RS10535 or HMPREF9502_RS11590) or (HMPREF9502_RS11605 or HMPREF9502_RS10540) or (HMPREF9502_RS11310 or HMPREF9502_RS11500 or HMPREF9502_RS14820 or HMPREF9502_RS07875 or HMPREF9502_RS13450 or HMPREF9502_RS04035 or HMPREF9502_RS08755 or HMPREF9502_RS04790 or HMPREF9502_RS11585 or HMPREF9502_RS10520).
- ATP [cytosol] + Glycyl-L-tyrosine [extracellular space] + H2O [cytosol] -> ADP [cytosol] + Glycyl-L-tyrosine [cytosol] + H+ [cytosol] + phosphate [cytosol]. Glycyl-L-tyrosine transport via ABC system, encoded by (HMPREF9502_RS11600 or HMPREF9502_RS10545) or (HMPREF9502_RS10535 or HMPREF9502_RS11590) or (HMPREF9502_RS11605 or HMPREF9502_RS10540) or (HMPREF9502_RS04035 or HMPREF9502_RS08755 or HMPREF9502_RS13450 or HMPREF9502_RS11585 or HMPREF9502_RS10520 or HMPREF9502_RS04790 or HMPREF9502_RS11500 or HMPREF9502_RS11310 or HMPREF9502_RS14820 or HMPREF9502_RS07875).
- Glycine [extracellular space] + H+ [extracellular space] <-> Glycine [cytosol] + H+ [cytosol]. Glycine Reversible Transport via Proton Symport, encoded by 749499.3.848_7.peg.
- Guanine [extracellular space] + H+ [extracellular space] -> Guanine [cytosol] + H+ [cytosol]. guanine transport in via proton symport, no gene assigned.
- H2O [extracellular space] <-> H2O [cytosol]. H2O Transport via Diffusion, no gene assigned.
- ATP [cytosol] + H2O [cytosol] + Protoheme [extracellular space] -> ADP [cytosol] + H+ [cytosol] + Protoheme [cytosol] + phosphate [cytosol]. Heme transport via ABC system (EC 3.6.3.41), no gene assigned.
- ATP [cytosol] + H2O [cytosol] + Hg2+ [cytosol] -> ADP [cytosol] + H+ [cytosol] + Hg2+ [extracellular space] + phosphate [cytosol]. Mercury (Hg+2) ABC transporter, encoded by HMPREF9502_RS06995 or HMPREF9502_RS10015 or HMPREF9502_RS16440 or HMPREF9502_RS15030 or HMPREF9502_RS10370.
- H+ [extracellular space] + L-histidine [extracellular space] <-> H+ [cytosol] + L-histidine [cytosol]. L-histidine reversible transport via proton symport, no gene assigned.
- 4-Amino-5-hydroxymethyl-2-methylpyrimidine [extracellular space] + ATP [cytosol] + H2O [cytosol] -> 4-Amino-5-hydroxymethyl-2-methylpyrimidine [cytosol] + ADP [cytosol] + H+ [cytosol] + phosphate [cytosol]. Hydroxymethylpyrimidine transport via ABC, encoded by 749499.3.239_26.peg or 749499.3.240_29.peg.
- Hypoxanthine [extracellular space] <-> Hypoxanthine [cytosol]. Hypoxanthine Transport, encoded by HMPREF9502_RS03430 or HMPREF9502_RS11200.
- H+ [extracellular space] + L-isoleucine [extracellular space] <-> H+ [cytosol] + L-isoleucine [cytosol]. L-isoleucine reversible transport via proton symport, encoded by HMPREF9502_RS08045.
- L-isoleucine [extracellular space] + Sodium [extracellular space] -> L-isoleucine [cytosol] + Sodium [cytosol]. Transport of L-Isoleucine  via Sodium Symport, encoded by 749499.3.941_27.peg.
- H+ [extracellular space] + Lactulose [extracellular space] <-> H+ [cytosol] + Lactulose [cytosol]. Lactulose transport via proton symport, no gene assigned.
- ATP [cytosol] + H2O [cytosol] + Lactose [extracellular space] -> ADP [cytosol] + H+ [cytosol] + Lactose [cytosol] + phosphate [cytosol]. lactose transport via ABC system (import), no gene assigned.
- H+ [extracellular space] + L-leucine [extracellular space] <-> H+ [cytosol] + L-leucine [cytosol]. L-leucine reversible transport via proton symport, encoded by HMPREF9502_RS08045.
- L-leucine [extracellular space] + Sodium [extracellular space] -> L-leucine [cytosol] + Sodium [cytosol]. Transport of L-Leucine via Sodium Symport, encoded by 749499.3.941_27.peg.
- H+ [extracellular space] + L-lysine [extracellular space] <-> H+ [cytosol] + L-lysine [cytosol]. L-lysine reversible transport via proton symport, encoded by 749499.3.937_27.peg or 749499.3.938_25.peg.
- H+ [extracellular space] + L-lactate [extracellular space] <-> H+ [cytosol] + L-lactate [cytosol]. L-Lactate Reversible Transport via Proton Symport, no gene assigned.
- ATP [cytosol] + H2O [cytosol] + Maltohexaose [extracellular space] -> ADP [cytosol] + H+ [cytosol] + Maltohexaose [cytosol] + phosphate [cytosol]. maltohexaose transport via ABC system, encoded by HMPREF9502_RS09735 or HMPREF9502_RS09730 or HMPREF9502_RS09740.
- ATP [cytosol] + H2O [cytosol] + maltotriose [extracellular space] -> ADP [cytosol] + H+ [cytosol] + maltotriose [cytosol] + phosphate [cytosol]. Maltotriose transport via ABC system (EC 3.6.3), encoded by unknown gene and HMPREF9502_RS09740 and HMPREF9502_RS09730 and HMPREF9502_RS09735.
- ATP [cytosol] + H2O [cytosol] + Maltose [extracellular space] -> ADP [cytosol] + H+ [cytosol] + Maltose [cytosol] + phosphate [cytosol]. maltose transport via ABC system (EC 3.6.3.19), encoded by (HMPREF9502_RS03750 and HMPREF9502_RS03740 and HMPREF9502_RS03745) or HMPREF9502_RS10675 or (HMPREF9502_RS09735 and HMPREF9502_RS09730 and HMPREF9502_RS09740).
- Maltose [extracellular space] + Phosphoenolpyruvate [cytosol] -> Maltose 6-phosphate [cytosol] + Pyruvate [cytosol]. maltose transport via PEP:Pyr PTS, encoded by (HMPREF9502_RS10770 or HMPREF9502_RS08910) and unknown gene and (HMPREF9502_RS10770 or HMPREF9502_RS08910) and HMPREF9502_RS05940.
- H+ [extracellular space] + L-malate [extracellular space] <-> H+ [cytosol] + L-malate [cytosol]. L-malate reversible transport via proton symport, no gene assigned.
- ATP [cytosol] + H2O [cytosol] + D-Mannose [extracellular space] -> ADP [cytosol] + H+ [cytosol] + D-Mannose [cytosol] + phosphate [cytosol]. mannose transport via ABC transporter, no gene assigned.
- D-Mannose [extracellular space] + Phosphoenolpyruvate [cytosol] -> D-Mannose 6-phosphate [cytosol] + Pyruvate [cytosol]. D-mannose transport via PEP:Pyr PTS, encoded by (HMPREF9502_RS13030 or HMPREF9502_RS12110 or HMPREF9502_RS08935) or ((HMPREF9502_RS13025 or HMPREF9502_RS12105 or HMPREF9502_RS08940) and HMPREF9502_RS05940 and (HMPREF9502_RS08950 or HMPREF9502_RS0102865 or HMPREF9502_RS06490 or HMPREF9502_RS13020 or HMPREF9502_RS08945) and unknown gene and (HMPREF9502_RS08945 or HMPREF9502_RS13015)).
- ATP [cytosol] + H2O [cytosol] + L-methionyl-L-alanine [extracellular space] -> ADP [cytosol] + H+ [cytosol] + L-methionyl-L-alanine [cytosol] + phosphate [cytosol]. L-methionyl-L-alanine transport via ABC system, encoded by (HMPREF9502_RS11600 or HMPREF9502_RS10545) or (HMPREF9502_RS11590 or HMPREF9502_RS10535) or (HMPREF9502_RS10540 or HMPREF9502_RS11605) or (HMPREF9502_RS11500 or HMPREF9502_RS11310 or HMPREF9502_RS14820 or HMPREF9502_RS07875 or HMPREF9502_RS08755 or HMPREF9502_RS04035 or HMPREF9502_RS13450 or HMPREF9502_RS11585 or HMPREF9502_RS10520 or HMPREF9502_RS04790).
- ATP [cytosol] + H2O [cytosol] + D-Methionine [extracellular space] -> ADP [cytosol] + H+ [cytosol] + D-Methionine [cytosol] + phosphate [cytosol]. D-methionine transport via ABC system, encoded by unknown gene and (HMPREF9502_RS12680 or HMPREF9502_RS16015) and (WP_002356641.1 or HMPREF9502_RS12035 or HMPREF9502_RS16010 or HMPREF9502_RS12685).
- ATP [cytosol] + H2O [cytosol] + L-Methionine Sulfoxide [extracellular space] -> ADP [cytosol] + H+ [cytosol] + L-Methionine Sulfoxide [cytosol] + phosphate [cytosol]. L-methionine S-oxide transport via ABC system, encoded by (HMPREF9502_RS12685 or WP_002356641.1 or HMPREF9502_RS12035 or HMPREF9502_RS16010) and unknown gene and (HMPREF9502_RS12680 or HMPREF9502_RS16015).
- ATP [cytosol] + H2O [cytosol] + L-methionine-R-sulfoxide [extracellular space] -> ADP [cytosol] + H+ [cytosol] + L-methionine-R-sulfoxide [cytosol] + phosphate [cytosol]. L-methionine R-oxide transport via ABC system, encoded by (HMPREF9502_RS12685 or WP_002356641.1 or HMPREF9502_RS12035 or HMPREF9502_RS16010) and (HMPREF9502_RS12680 or HMPREF9502_RS16015) and unknown gene.
- ATP [cytosol] + H2O [cytosol] + L-methionine [extracellular space] -> ADP [cytosol] + H+ [cytosol] + L-methionine [cytosol] + phosphate [cytosol]. L-methionine transport via ABC system, encoded by 749499.3.1739_25.peg or 749499.3.1741_23.peg or 749499.3.1843_26.peg or 749499.3.1844_27.peg or 749499.3.1845_28.peg or 749499.3.1853_24.peg or 749499.3.1854_25.peg or 749499.3.2514_25.peg or 749499.3.845_23.peg.
- Menaquinone 8 [cytosol] <-> Menaquinone 8 [extracellular space]. Menaquinone Secretion/ Uptake (Menaquinone 8), no gene assigned.
- D-Mannitol [extracellular space] + Phosphoenolpyruvate [cytosol] -> D-Mannitol 1-phosphate [cytosol] + Pyruvate [cytosol]. mannitol transport via PEP:Pyr PTS, encoded by HMPREF9502_RS05940 and (HMPREF9502_RS06725 or HMPREF9502_RS06745) and (HMPREF9502_RS06725 or HMPREF9502_RS06745) and (HMPREF9502_RS06720 or HMPREF9502_RS06735) and unknown gene.
- ATP [cytosol] + H2O [cytosol] + Mn2+ [extracellular space] -> ADP [cytosol] + H+ [cytosol] + Mn2+ [cytosol] + phosphate [cytosol]. manganese transport via ABC system (EC 3.6.3.35), encoded by HMPREF9502_RS12715 and unknown gene and HMPREF9502_RS12710 and HMPREF9502_RS12705.
- H+ [extracellular space] + Mn2+ [extracellular space] -> H+ [cytosol] + Mn2+ [cytosol]. manganese transport in via proton symport, encoded by HMPREF9502_RS13275.
- Menaquinone 7 [cytosol] -> Menaquinone 7 [extracellular space]. Menaquinone 7 secretion, no gene assigned.
- 5-Methyltetrahydrofolate [cytosol] -> 5-Methyltetrahydrofolate [extracellular space]. Transport of Thf, Extracellular, no gene assigned.
- ATP [cytosol] + H2O [cytosol] + Nicotinate [extracellular space] -> ADP [cytosol] + H+ [cytosol] + Nicotinate [cytosol] + phosphate [cytosol]. Nicotinic acid transport in via ABC transporter, encoded by 749499.3.1464.peg.
- H+ [extracellular space] + Sodium [cytosol] <-> H+ [cytosol] + Sodium [extracellular space]. Sodium Proton Antiporter (H:Na Is 1:1), encoded by (HMPREF9502_RS14505 or HMPREF9502_RS07005) or ((HMPREF9502_RS14505 or HMPREF9502_RS07005) and (WP_002392652.1 or WP_002383673.1)).
- Ammonium [extracellular space] <-> Ammonium [cytosol]. Transport of Ammonium ion (EC 3.2.1.18), no gene assigned.
- NMN [extracellular space] -> NMN [cytosol]. NMN permease, encoded by 749499.3.524_9.peg.
- O2 [extracellular space] -> O2 [cytosol]. O2 transport in via diffusion, no gene assigned.
- ATP [cytosol] + H2O [cytosol] + Lead [cytosol] -> ADP [cytosol] + H+ [cytosol] + Lead [extracellular space] + phosphate [cytosol]. Lead (Pb+2) ABC transporter, encoded by HMPREF9502_RS06995 or HMPREF9502_RS10015 or HMPREF9502_RS16440 or HMPREF9502_RS15030 or HMPREF9502_RS10370.
- ATP [cytosol] + H2O [cytosol] + phosphate [extracellular space] -> ADP [cytosol] + H+ [cytosol] + 2 phosphate [cytosol]. phosphate transport via ABC system (EC 3.6.3.27), encoded by (HMPREF9502_RS13615 or HMPREF9502_RS13620) and (HMPREF9502_RS13870 or HMPREF9502_RS13600) and HMPREF9502_RS13605 and HMPREF9502_RS13610.
- H+ [extracellular space] + phosphate [extracellular space] <-> H+ [cytosol] + phosphate [cytosol]. Transport of Orthophosphate (EC 3.2.1.18), encoded by HMPREF9502_RS15800.
- ATP [cytosol] + H2O [cytosol] + (R)-Pantothenate [extracellular space] -> ADP [cytosol] + H+ [cytosol] + phosphate [cytosol] + (R)-Pantothenate [cytosol]. Pantothenate transport via ECF transporter, encoded by 749499.3.2626.peg.
- H+ [cytosol] + Diphosphate [cytosol] -> H+ [extracellular space] + Diphosphate [extracellular space]. Diphosphate export via proton symport, encoded by HMPREF9502_RS15800.
- ATP [cytosol] + H2O [cytosol] + L-proline [extracellular space] -> ADP [cytosol] + H+ [cytosol] + phosphate [cytosol] + L-proline [cytosol]. L-proline transport via ABC system, encoded by HMPREF9502_RS06120 or HMPREF9502_RS06115.
- ATP [cytosol] + H2O [cytosol] + Putrescine [extracellular space] -> ADP [cytosol] + H+ [cytosol] + phosphate [cytosol] + Putrescine [cytosol]. Putrescine-ABC transport (EC 3.6.3.31), encoded by unknown gene and (HMPREF9502_RS16560 or HMPREF9502_RS05485) and (HMPREF9502_RS16565 or HMPREF9502_RS05475) and unknown gene and (HMPREF9502_RS16555 or HMPREF9502_RS05480) and (HMPREF9502_RS16550 or HMPREF9502_RS05470) and unknown gene.
- ATP [cytosol] + H2O [cytosol] + Pyridoxamine [extracellular space] -> ADP [cytosol] + H+ [cytosol] + phosphate [cytosol] + Pyridoxamine [cytosol]. Pyridoxamine transport via ECF transporter, no gene assigned.
- ATP [cytosol] + H2O [cytosol] + Pyridoxine [extracellular space] -> ADP [cytosol] + H+ [cytosol] + phosphate [cytosol] + Pyridoxine [cytosol]. Pyridoxine transport via ECF transporter, no gene assigned.
- ATP [cytosol] + H2O [cytosol] + Pyridoxal [extracellular space] -> ADP [cytosol] + H+ [cytosol] + phosphate [cytosol] + Pyridoxal [cytosol]. Pyridoxal transport via ECF transporter, no gene assigned.
- ATP [cytosol] + H2O [cytosol] + Ubiquinone-8 [extracellular space] -> ADP [cytosol] + H+ [cytosol] + phosphate [cytosol] + Ubiquinone-8 [cytosol]. Ubiquinone-8 uptake via ABC transporter, no gene assigned.
- R406 [cytosol] -> R406 [extracellular space]. beta-glucuronidase reaction product export R406, no gene assigned.
- H+ [extracellular space] + R788 (Fostamatinib) [extracellular space] -> H+ [cytosol] + R788 (Fostamatinib) [cytosol]. R788 (Fostamatinib) transport in via proton symport, no gene assigned.
- H+ [extracellular space] + Riboflavin [extracellular space] -> H+ [cytosol] + Riboflavin [cytosol]. riboflavin transport in via proton symport, encoded by HMPREF9502_RS14665.
- Riboflavin [extracellular space] <-> Riboflavin [cytosol]. Postulated Transport Reaction, encoded by 749499.3.1300.peg.
- ATP [cytosol] + H2O [cytosol] + Riboflavin [extracellular space] -> ADP [cytosol] + H+ [cytosol] + phosphate [cytosol] + Riboflavin [cytosol]. Riboflavin Transport (ATP Dependent), encoded by 749499.3.2247.peg.
- Phosphoenolpyruvate [cytosol] + Salicin [extracellular space] -> Pyruvate [cytosol] + Salicin 6-phosphate [cytosol]. salicin transport via PEP:Pyr PTS, encoded by (HMPREF9502_RS16320 or HMPREF9502_RS14330 or HMPREF9502_RS07135) and unknown gene and (HMPREF9502_RS07135 or HMPREF9502_RS16320 or HMPREF9502_RS14330) and (HMPREF9502_RS14330 or HMPREF9502_RS16320 or HMPREF9502_RS07135) and HMPREF9502_RS05940.
- Phosphoenolpyruvate [cytosol] + D-glucitol [extracellular space] -> Pyruvate [cytosol] + D-Sorbitol 6-phosphate [cytosol]. D sorbitol transport via PEPPyr PTS, encoded by HMPREF9502_RS05940 and HMPREF9502_RS07305 and unknown gene and HMPREF9502_RS07295 and HMPREF9502_RS07300.
- H+ [extracellular space] + L-serine [extracellular space] <-> H+ [cytosol] + L-serine [cytosol]. L-serine reversible transport via proton symport, no gene assigned.
- H+ [extracellular space] + sulfate [extracellular space] <-> H+ [cytosol] + sulfate [cytosol]. sulfate transport in via proton symport, encoded by HMPREF9502_RS10590 or WP_002355804.1 or HMPREF9502_RS09090.
- ATP [cytosol] + H2O [cytosol] + Spermidine [extracellular space] -> ADP [cytosol] + H+ [cytosol] + phosphate [cytosol] + Spermidine [cytosol]. spermidine transport via ABC system (EC 3.6.3.31), encoded by unknown gene and (HMPREF9502_RS05470 or HMPREF9502_RS16550) and (HMPREF9502_RS16565 or HMPREF9502_RS05475) and (HMPREF9502_RS05485 or HMPREF9502_RS16560) and unknown genes and (HMPREF9502_RS16555 or HMPREF9502_RS05480).
- H+ [extracellular space] + Succinate [extracellular space] <-> H+ [cytosol] + Succinate [cytosol]. succinate transport via proton symport, no gene assigned.
- Phosphoenolpyruvate [cytosol] + Sucrose [extracellular space] -> Pyruvate [cytosol] + Sucrose 6-phosphate [cytosol]. sucrose transport via PEP:Pyr PTS (EC 2.7.1.69), encoded by (HMPREF9502_RS15765 or HMPREF9502_RS14360) and HMPREF9502_RS05940 and unknown gene and (HMPREF9502_RS15765 or HMPREF9502_RS14360).
- 5,6,7,8-Tetrahydrofolate [cytosol] -> 5,6,7,8-Tetrahydrofolate [extracellular space]. Tetrahydrofolate secretion, no gene assigned.
- ATP [cytosol] + H2O [cytosol] + Thiamin [extracellular space] -> ADP [cytosol] + H+ [cytosol] + phosphate [cytosol] + Thiamin [cytosol]. thiamine transport via ABC system, encoded by 749499.3.1602.peg.
- H+ [cytosol] + Thiamin [extracellular space] <-> H+ [extracellular space] + Thiamin [cytosol]. Thiamine Transport in via Proton Antiport, encoded by HMPREF9502_RS12225.
- H+ [extracellular space] + L-threonine [extracellular space] <-> H+ [cytosol] + L-threonine [cytosol]. L-threonine reversible transport via proton symport, no gene assigned.
- H+ [extracellular space] + Trimethylamine N-oxide [extracellular space] <-> H+ [cytosol] + Trimethylamine N-oxide [cytosol]. Trimethylamine N-oxide transport via proton symport, reversible, no gene assigned.
- H+ [extracellular space] + trimethylamine [extracellular space] <-> H+ [cytosol] + trimethylamine [cytosol]. Trimethylamine transport via proton symport, reversible, no gene assigned.
- Phosphoenolpyruvate [cytosol] + Trehalose [extracellular space] -> Pyruvate [cytosol] + alpha,alpha-Trehalose 6-phosphate [cytosol]. trehalose transport via PEP:Pyr PTS (EC 2.7.1.69), encoded by (HMPREF9502_RS03700 or HMPREF9502_RS13120) and HMPREF9502_RS05940 and (HMPREF9502_RS13120 or HMPREF9502_RS03700) and unknown gene.
- H+ [extracellular space] + L-tryptophan [extracellular space] <-> H+ [cytosol] + L-tryptophan [cytosol]. L-tryptophan reversible transport via proton symport, no gene assigned.
- H+ [extracellular space] + Tyramine [extracellular space] <-> H+ [cytosol] + Tyramine [cytosol]. Tyramine transport in via proton symport reversible, no gene assigned.
- H+ [extracellular space] + L-tyrosine [extracellular space] <-> H+ [cytosol] + L-tyrosine [cytosol]. L-tyrosine reversible transport via proton symport, encoded by 749499.3.628.peg.
- H+ [extracellular space] + uracil [extracellular space] -> H+ [cytosol] + uracil [cytosol]. uracil transport in via proton symport, encoded by HMPREF9502_RS12225 or (HMPREF9502_RS13795 or WP_002357410.1).
- H+ [extracellular space] + L-valine [extracellular space] <-> H+ [cytosol] + L-valine [cytosol]. L-valine reversible transport via proton symport, encoded by HMPREF9502_RS08045.
- Sodium [extracellular space] + L-valine [extracellular space] -> Sodium [cytosol] + L-valine [cytosol]. L-Valine Transport in via Sodium Symport, encoded by 749499.3.941_27.peg.
- H+ [extracellular space] + Xanthine [extracellular space] -> H+ [cytosol] + Xanthine [cytosol]. xanthine transport in via proton symport, encoded by 749499.3.2360.peg or 749499.3.2459.peg.
- ATP [cytosol] + H2O [cytosol] + Zinc [extracellular space] -> ADP [cytosol] + H+ [cytosol] + phosphate [cytosol] + Zinc [cytosol]. zinc transport via ABC system (EC 3.6.3.5), encoded by HMPREF9502_RS08780 and HMPREF9502_RS08785 and HMPREF9502_RS08775.
- L-glutamate [extracellular space] + Sodium [extracellular space] -> L-glutamate [cytosol] + Sodium [cytosol]. Major Facilitator (Mfs) Tcdb:2.A.18.6.3, encoded by HMPREF9502_RS06835.
- Chloride [extracellular space] <-> Chloride [cytosol]. Major Facilitator(MFS) TCDB:2.A.1.14.6, no gene assigned.
- 7-Aminoclonazepam [extracellular space] <-> 7-Aminoclonazepam [cytosol]. 7-Aminoclonazepam transport, reversible, hypothetical reaction, no gene assigned.
- 7-Amino Nitrozepam [extracellular space] <-> 7-Amino Nitrozepam [cytosol]. 7-Amino Nitrozepam transport, reversible, hypothetical reaction, no gene assigned.
- Chloramphenicol [extracellular space] <-> Chloramphenicol [cytosol]. Chloramphenicol transport, reversible, hypothetical reaction, no gene assigned.
- Clonazepam [extracellular space] <-> Clonazepam [cytosol]. Clonazepam transport, reversible, hypothetical reaction, no gene assigned.
- Nitrosochloramphenicol [extracellular space] <-> Nitrosochloramphenicol [cytosol]. Nitrosochloramphenicol transport, reversible, hypothetical reaction, no gene assigned.
- Nitrazepam, Benzalin, Neozepam [extracellular space] <-> Nitrazepam, Benzalin, Neozepam [cytosol]. Nitrazepam transport, reversible, hypothetical reaction, no gene assigned.
- ATP [cytosol] + Cu2+ [extracellular space] + H2O [cytosol] -> ADP [cytosol] + Cu2+ [cytosol] + H+ [cytosol] + phosphate [cytosol]. Copper transport via ABC system (EC 3.6.3.4), encoded by WP_002355752.1 or HMPREF9502_RS10370 or HMPREF9502_RS15030 or HMPREF9502_RS16440 or HMPREF9502_RS10015 or WP_002393836.1 or HMPREF9502_RS06995.
- ATP [cytosol] + Cu2+ [cytosol] + H2O [cytosol] -> ADP [cytosol] + Cu2+ [extracellular space] + H+ [cytosol] + phosphate [cytosol]. Copper export via ATPase (EC 3.6.3, 3.6.3.4), encoded by HMPREF9502_RS10370 or WP_002355752.1 or HMPREF9502_RS15030 or HMPREF9502_RS16440 or HMPREF9502_RS10015 or WP_002393836.1 or HMPREF9502_RS06995.
- potassium [extracellular space] <-> potassium [cytosol]. potassium transport via uniport reversible (facilitated diffusion), no gene assigned.
- H+ [extracellular space] + potassium [cytosol] -> H+ [cytosol] + potassium [extracellular space]. potassium proton antiporter irreversible, encoded by HMPREF9502_RS07010 or HMPREF9502_RS03310.
- ATP [cytosol] + H2O [cytosol] + magnesium [extracellular space] -> ADP [cytosol] + H+ [cytosol] + magnesium [cytosol] + phosphate [cytosol]. magnesium transport via ABC system (EC 3.6.3.2), no gene assigned.
- magnesium [cytosol] <-> magnesium [extracellular space]. magnesium transport in/out via permease (no H+), encoded by HMPREF9502_RS10935.
- ATP [cytosol] + H2O [cytosol] + D-ribose [cytosol] -> ADP [cytosol] + H+ [cytosol] + phosphate [cytosol] + D-ribose [extracellular space]. D-ribose transport out via ABC system, encoded by unknown genes and HMPREF9502_RS03455 and unknown gene.
- ATP [cytosol] + H2O [cytosol] + D-ribose [extracellular space] -> ADP [cytosol] + H+ [cytosol] + phosphate [cytosol] + D-ribose [cytosol]. D-ribose transport via ABC system (EC 3.6.3.17), encoded by unknown genes and HMPREF9502_RS03455 and unknown gene) or HMPREF9502_RS03450.